Path2Models BMID000000141882: Steroid hormone biosynthesis
Organism: Bacteroides salanitronis (strain DSM 18170 / JCM 13567 / BL78)
1 reaction and 1 gene.
The model assigns no subsystems; reactions are grouped by the KEGG pathway of their KEGG reaction, so a group may be only a fragment of its pathway. Arrows are two-way because the pipeline did not curate directions.

1. 5beta-dihydrotestosterone:NADP+ 4,5-oxidoreductase, EC 1.3.1.22, 1.3.1.3, 1.3.1.30, 1.3.99.5
   H(+) + testosterone + NADPH ⇌ NADP(+) + 17beta-hydroxy-5alpha-androstan-3-one  (intracellular)
   Genes: MetaCyc_GHA0_327_MONOMER
   KEGG R02498